Pathway: Fatty acid biosynthesis - Rhodococcus sp. JVH1
KEGG pathway rhoj00061
Organism: Rhodococcus sp. JVH1 (Prokaryotes > Bacteria > Actinomycetota > Rhodococcus)
The steps and any description are KEGG's general ones. This genome's genes are matched to them by orthology.
Only part of this genome's gene assignments is listed here.
Class: Metabolism > Lipid metabolism

## Fatty acid biosynthesis, elongation (module M00083, complete in this genome)
(1) Acetyl-[acyl-carrier protein] + Malonyl-[acyl-carrier protein] => Acetoacetyl-[acp]. Acetyl-[acyl-carrier protein] + Malonyl-[acyl-carrier protein] <=> Acetoacetyl-[acp] + CO2 + Acyl-carrier protein (R04355, EC 2.3.1.-). Catalysed by fatty acid synthase, bacteria type: JVH1_30225.
(2) Acetoacetyl-[acp] <=> (3R)-3-Hydroxybutanoyl-[acyl-carrier protein]. (3R)-3-Hydroxybutanoyl-[acyl-carrier protein] + NADP+ <=> Acetoacetyl-[acp] + NADPH + H+ (R04533, EC 1.1.1.100, 2.3.1.-). Catalysed by 3-oxoacyl-[acyl-carrier protein] reductase: JVH1_37605, JVH1_39300; fatty acid synthase, bacteria type: JVH1_30225.
(3) (3R)-3-Hydroxybutanoyl-[acyl-carrier protein] <=> But-2-enoyl-[acyl-carrier protein]. (3R)-3-Hydroxybutanoyl-[acyl-carrier protein] <=> But-2-enoyl-[acyl-carrier protein] + H2O (R04428, EC 2.3.1.-). Catalysed by fatty acid synthase, bacteria type: JVH1_30225.
(4) But-2-enoyl-[acyl-carrier protein] <=> Butyryl-[acp]. Butyryl-[acp] + NAD+ <=> But-2-enoyl-[acyl-carrier protein] + NADH + H+ (R04429, EC 2.3.1.-). Catalysed by fatty acid synthase, bacteria type: JVH1_30225.
(5) Butyryl-[acp] + Malonyl-[acyl-carrier protein] => 3-Oxohexanoyl-[acp]. Butyryl-[acp] + Malonyl-[acyl-carrier protein] <=> 3-Oxohexanoyl-[acp] + CO2 + Acyl-carrier protein (R04952, EC 2.3.1.-). Catalysed by fatty acid synthase, bacteria type: JVH1_30225.
(6) 3-Oxohexanoyl-[acp] <=> (3R)-3-Hydroxyhexanoyl-[acyl-carrier protein]. (3R)-3-Hydroxyhexanoyl-[acyl-carrier protein] + NADP+ <=> 3-Oxohexanoyl-[acp] + NADPH + H+ (R04953, EC 1.1.1.100, 2.3.1.-). Catalysed by 3-oxoacyl-[acyl-carrier protein] reductase: JVH1_37605, JVH1_39300; fatty acid synthase, bacteria type: JVH1_30225.
(7) (3R)-3-Hydroxyhexanoyl-[acyl-carrier protein] <=> trans-Hex-2-enoyl-[acp]. (3R)-3-Hydroxyhexanoyl-[acyl-carrier protein] <=> trans-Hex-2-enoyl-[acp] + H2O (R04954, EC 2.3.1.-). Catalysed by fatty acid synthase, bacteria type: JVH1_30225.
(8) trans-Hex-2-enoyl-[acp] <=> Hexanoyl-[acp]. Hexanoyl-[acp] + NAD+ <=> trans-Hex-2-enoyl-[acp] + NADH + H+ (R04955, EC 2.3.1.-). Catalysed by fatty acid synthase, bacteria type: JVH1_30225.
(9) Hexanoyl-[acp] + Malonyl-[acyl-carrier protein] => 3-Oxooctanoyl-[acp]. Hexanoyl-[acp] + Malonyl-[acyl-carrier protein] <=> 3-Oxooctanoyl-[acp] + CO2 + Acyl-carrier protein (R04957, EC 2.3.1.-). Catalysed by fatty acid synthase, bacteria type: JVH1_30225.
(10) 3-Oxooctanoyl-[acp] <=> (3R)-3-Hydroxyoctanoyl-[acyl-carrier protein]. (3R)-3-Hydroxyoctanoyl-[acyl-carrier protein] + NADP+ <=> 3-Oxooctanoyl-[acp] + NADPH + H+ (R04536, EC 1.1.1.100, 2.3.1.-). Catalysed by 3-oxoacyl-[acyl-carrier protein] reductase: JVH1_37605, JVH1_39300; fatty acid synthase, bacteria type: JVH1_30225.
(11) (3R)-3-Hydroxyoctanoyl-[acyl-carrier protein] <=> trans-Oct-2-enoyl-[acp]. (3R)-3-Hydroxyoctanoyl-[acyl-carrier protein] <=> trans-Oct-2-enoyl-[acp] + H2O (R04537, EC 2.3.1.-). Catalysed by fatty acid synthase, bacteria type: JVH1_30225.
(12) trans-Oct-2-enoyl-[acp] <=> Octanoyl-[acp]. Octanoyl-[acp] + NAD+ <=> trans-Oct-2-enoyl-[acp] + NADH + H+ (R04958, EC 2.3.1.-). Catalysed by fatty acid synthase, bacteria type: JVH1_30225.
(13) Octanoyl-[acp] + Malonyl-[acyl-carrier protein] => 3-Oxodecanoyl-[acp]. Octanoyl-[acp] + Malonyl-[acyl-carrier protein] <=> 3-Oxodecanoyl-[acp] + CO2 + Acyl-carrier protein (R04960, EC 2.3.1.-). Catalysed by fatty acid synthase, bacteria type: JVH1_30225.
(14) 3-Oxodecanoyl-[acp] <=> (3R)-3-Hydroxydecanoyl-[acyl-carrier protein]. (3R)-3-Hydroxydecanoyl-[acyl-carrier protein] + NADP+ <=> 3-Oxodecanoyl-[acp] + NADPH (R04534, EC 1.1.1.100, 2.3.1.-). Catalysed by 3-oxoacyl-[acyl-carrier protein] reductase: JVH1_37605, JVH1_39300; fatty acid synthase, bacteria type: JVH1_30225.
(15) (3R)-3-Hydroxydecanoyl-[acyl-carrier protein] <=> trans-Dec-2-enoyl-[acp]. (3R)-3-Hydroxydecanoyl-[acyl-carrier protein] <=> trans-Dec-2-enoyl-[acp] + H2O (R04535, EC 2.3.1.-). Catalysed by fatty acid synthase, bacteria type: JVH1_30225.
(16) trans-Dec-2-enoyl-[acp] <=> Decanoyl-[acp]. Decanoyl-[acp] + NAD+ <=> trans-Dec-2-enoyl-[acp] + NADH + H+ (R04961, EC 2.3.1.-). Catalysed by fatty acid synthase, bacteria type: JVH1_30225.
(17) Decanoyl-[acp] + Malonyl-[acyl-carrier protein] => 3-Oxododecanoyl-[acp]. Decanoyl-[acp] + Malonyl-[acyl-carrier protein] <=> 3-Oxododecanoyl-[acp] + CO2 + Acyl-carrier protein (R04963, EC 2.3.1.-). Catalysed by fatty acid synthase, bacteria type: JVH1_30225.
(18) 3-Oxododecanoyl-[acp] <=> (3R)-3-Hydroxydodecanoyl-[acyl-carrier protein]. (3R)-3-Hydroxydodecanoyl-[acyl-carrier protein] + NADP+ <=> 3-Oxododecanoyl-[acp] + NADPH + H+ (R04964, EC 1.1.1.100, 2.3.1.-). Catalysed by 3-oxoacyl-[acyl-carrier protein] reductase: JVH1_37605, JVH1_39300; fatty acid synthase, bacteria type: JVH1_30225.
(19) (3R)-3-Hydroxydodecanoyl-[acyl-carrier protein] <=> trans-Dodec-2-enoyl-[acp]. (3R)-3-Hydroxydodecanoyl-[acyl-carrier protein] <=> trans-Dodec-2-enoyl-[acp] + H2O (R04965, EC 2.3.1.-). Catalysed by fatty acid synthase, bacteria type: JVH1_30225.
(20) trans-Dodec-2-enoyl-[acp] <=> Dodecanoyl-[acyl-carrier protein]. Dodecanoyl-[acyl-carrier protein] + NAD+ <=> trans-Dodec-2-enoyl-[acp] + NADH + H+ (R04724, EC 2.3.1.-). Catalysed by fatty acid synthase, bacteria type: JVH1_30225.
(21) Dodecanoyl-[acyl-carrier protein] + Malonyl-[acyl-carrier protein] => 3-Oxotetradecanoyl-[acp]. Dodecanoyl-[acyl-carrier protein] + Malonyl-[acyl-carrier protein] <=> 3-Oxotetradecanoyl-[acp] + CO2 + Acyl-carrier protein (R04726, EC 2.3.1.-). Catalysed by fatty acid synthase, bacteria type: JVH1_30225.
(22) 3-Oxotetradecanoyl-[acp] <=> (3R)-3-Hydroxytetradecanoyl-[acyl-carrier protein]. (3R)-3-Hydroxytetradecanoyl-[acyl-carrier protein] + NADP+ <=> 3-Oxotetradecanoyl-[acp] + NADPH + H+ (R04566, EC 1.1.1.100, 2.3.1.-). Catalysed by 3-oxoacyl-[acyl-carrier protein] reductase: JVH1_37605, JVH1_39300; fatty acid synthase, bacteria type: JVH1_30225.
(23) (3R)-3-Hydroxytetradecanoyl-[acyl-carrier protein] <=> trans-Tetradec-2-enoyl-[acp]. (3R)-3-Hydroxytetradecanoyl-[acyl-carrier protein] <=> trans-Tetradec-2-enoyl-[acp] + H2O (R04568, EC 2.3.1.-). Catalysed by fatty acid synthase, bacteria type: JVH1_30225.
(24) trans-Tetradec-2-enoyl-[acp] <=> Tetradecanoyl-[acp]. Tetradecanoyl-[acp] + NAD+ <=> trans-Tetradec-2-enoyl-[acp] + NADH + H+ (R04966, EC 2.3.1.-). Catalysed by fatty acid synthase, bacteria type: JVH1_30225.
(25) Tetradecanoyl-[acp] + Malonyl-[acyl-carrier protein] => 3-Oxohexadecanoyl-[acp]. Tetradecanoyl-[acp] + Malonyl-[acyl-carrier protein] <=> 3-Oxohexadecanoyl-[acp] + CO2 + Acyl-carrier protein (R04968, EC 2.3.1.-). Catalysed by fatty acid synthase, bacteria type: JVH1_30225.
(26) 3-Oxohexadecanoyl-[acp] <=> (3R)-3-Hydroxypalmitoyl-[acyl-carrier protein]. (3R)-3-Hydroxypalmitoyl-[acyl-carrier protein] + NADP+ <=> 3-Oxohexadecanoyl-[acp] + NADPH + H+ (R04543, EC 1.1.1.100, 2.3.1.-). Catalysed by 3-oxoacyl-[acyl-carrier protein] reductase: JVH1_37605, JVH1_39300; fatty acid synthase, bacteria type: JVH1_30225.
(27) (3R)-3-Hydroxypalmitoyl-[acyl-carrier protein] <=> trans-Hexadec-2-enoyl-[acp]. (3R)-3-Hydroxypalmitoyl-[acyl-carrier protein] <=> trans-Hexadec-2-enoyl-[acp] + H2O (R04544, EC 2.3.1.-). Catalysed by fatty acid synthase, bacteria type: JVH1_30225.
(28) trans-Hexadec-2-enoyl-[acp] <=> Hexadecanoyl-[acp]. Hexadecanoyl-[acp] + NAD+ <=> trans-Hexadec-2-enoyl-[acp] + NADH + H+ (R04969, EC 2.3.1.-). Catalysed by fatty acid synthase, bacteria type: JVH1_30225.

## Fatty acid biosynthesis, initiation (module M00082, partly present)
(1) Acetyl-CoA <=> Malonyl-CoA. ATP + Acetyl-CoA + HCO3- <=> ADP + Orthophosphate + Malonyl-CoA (R00742, EC 6.4.1.2). Catalysed by acetyl-CoA carboxylase, biotin carboxylase subunit: JVH1_20795; acetyl-CoA/propionyl-CoA carboxylase carboxyl transferase subunit: JVH1_31350.
(2) Malonyl-CoA => Malonyl-[acyl-carrier protein]. Malonyl-CoA + Acyl-carrier protein <=> CoA + Malonyl-[acyl-carrier protein] (R01626, EC 2.3.1.39, 2.3.1.-). Catalysed by [acyl-carrier-protein] S-malonyltransferase: JVH1_31365; fatty acid synthase, bacteria type: JVH1_30225.
(3) From the substrate of step 1: Acetyl-CoA => Acetyl-[acyl-carrier protein]. Acetyl-CoA + Acyl-carrier protein <=> CoA + Acetyl-[acyl-carrier protein] (R01624, EC 2.3.1.-). Catalysed by fatty acid synthase, bacteria type: JVH1_30225.
(4) Acetyl-[acyl-carrier protein] + Malonyl-[acyl-carrier protein] => Acetoacetyl-[acp]. Reaction R04355 (JVH1_30225), as in step 1 of module M00083.

## Further reactions
  Hexadecanoic acid => Palmitoyl-CoA. ATP + Hexadecanoic acid + CoA <=> AMP + Palmitoyl-CoA + Diphosphate (R01280, EC 6.2.1.3). Catalysed by long-chain-fatty-acid---CoA ligase: JVH1_23610, JVH1_29685, JVH1_38850.
  3-Oxoacyl-[acyl-carrier protein] <=> (3R)-3-Hydroxyacyl-[acyl-carrier protein]. (3R)-3-Hydroxyacyl-[acyl-carrier protein] + NADP+ <=> 3-Oxoacyl-[acyl-carrier protein] + NADPH + H+ (R02767, EC 1.1.1.100). Catalysed by 3-oxoacyl-[acyl-carrier protein] reductase: JVH1_37605, JVH1_39300.
  Hexadecanoyl-[acp] + Malonyl-[acyl-carrier protein] => 3-Oxostearoyl-[acp]. Hexadecanoyl-[acp] + Malonyl-[acyl-carrier protein] <=> 3-Oxostearoyl-[acp] + Acyl-carrier protein + CO2 (R07762, EC 2.3.1.-). Catalysed by fatty acid synthase, bacteria type: JVH1_30225.
  3-Oxostearoyl-[acp] <=> (3R)-3-Hydroxyoctadecanoyl-[acyl-carrier protein]. 3-Oxostearoyl-[acp] + NADPH + H+ <=> (3R)-3-Hydroxyoctadecanoyl-[acyl-carrier protein] + NADP+ (R07763, EC 1.1.1.100, 2.3.1.-). Catalysed by 3-oxoacyl-[acyl-carrier protein] reductase: JVH1_37605, JVH1_39300; fatty acid synthase, bacteria type: JVH1_30225.
  (3R)-3-Hydroxyoctadecanoyl-[acyl-carrier protein] <=> (2E)-Octadecenoyl-[acp]. (3R)-3-Hydroxyoctadecanoyl-[acyl-carrier protein] <=> (2E)-Octadecenoyl-[acp] + H2O (R07764, EC 2.3.1.-). Catalysed by fatty acid synthase, bacteria type: JVH1_30225.
  (2E)-Octadecenoyl-[acp] <=> Octadecanoyl-[acyl-carrier protein]. (2E)-Octadecenoyl-[acp] + NADH + H+ <=> Octadecanoyl-[acyl-carrier protein] + NAD+ (R07765, EC 2.3.1.-). Catalysed by fatty acid synthase, bacteria type: JVH1_30225.
  Octadecanoyl-[acyl-carrier protein] => Oleoyl-[acyl-carrier protein]. Octadecanoyl-[acyl-carrier protein] + 2 Reduced ferredoxin + Oxygen + 2 H+ <=> Oleoyl-[acyl-carrier protein] + 2 Oxidized ferredoxin + 2 H2O (R03370, EC 1.14.19.2). Catalysed by acyl-[acyl-carrier protein] desaturase: JVH1_25990.
  Hexadecanoyl-[acp] => Hexadecenoyl-[acyl-carrier protein]. Hexadecanoyl-[acp] + 2 Reduced ferredoxin + Oxygen + 2 H+ <=> Hexadecenoyl-[acyl-carrier protein] + 2 Oxidized ferredoxin + 2 H2O (R08161, EC 1.14.19.2). Catalysed by acyl-[acyl-carrier protein] desaturase: JVH1_25990.
  Hexadecanoyl-[acp] => Palmitoyl-CoA. Hexadecanoyl-[acp] + CoA <=> Palmitoyl-CoA + Acyl-carrier protein (R10700, EC 2.3.1.-). Catalysed by fatty acid synthase, bacteria type: JVH1_30225.
  Long-chain fatty acid => Long-chain acyl-CoA. ATP + Long-chain fatty acid + CoA <=> AMP + Diphosphate + Long-chain acyl-CoA (R00390, EC 6.2.1.3). Catalysed by long-chain-fatty-acid---CoA ligase: JVH1_23610, JVH1_29685, JVH1_38850.
  Malonyl-CoA + Acetyl-CoA => Long-chain acyl-CoA. Acetyl-CoA + n Malonyl-CoA + n NADPH + n NADH + 2n H+ <=> Long-chain acyl-CoA + n CoA + n CO2 + n NADP+ + n NAD+ + n H2O (R12328, EC 2.3.1.-). Catalysed by fatty acid synthase, bacteria type: JVH1_30225.

## Modules complete in this genome
  beta-Oxidation, acyl-CoA synthesis (M00086)
  Fatty acid biosynthesis, elongation (M00083)
